Pathway: Microbial metabolism in diverse environments - Hyphomonas neptunium (part 2 of 2)
KEGG pathway hne01120
Organism: Hyphomonas neptunium (Prokaryotes > Bacteria > Alphaproteobacteria > Hyphomonas)
Derived from the reference map by orthology, which does not show that the pathway is active here.

Further reactions:
Pyruvate <=> Phosphoenolpyruvate. ATP + Pyruvate <=> ADP + Phosphoenolpyruvate (R00200, EC 2.7.1.40). Catalysed by pyruvate kinase: pyk (HNE_2098).
Pyruvate <=> Acetyl-CoA. Pyruvate + CoA + NAD+ <=> Acetyl-CoA + CO2 + NADH + H+ (R00209, EC 1.2.1.104). Catalysed by pyruvate dehydrogenase E1 component subunit alpha: pdhA (HNE_1977); pyruvate dehydrogenase E1 component subunit beta: pdhB (HNE_1976); pyruvate dehydrogenase E1 component: HNE_2995; dihydrolipoyl dehydrogenase: lpdA1 (HNE_1974), lpdA2 (HNE_3262); pyruvate dehydrogenase E2 component (dihydrolipoyllysine-residue acetyltransferase): pdhC (HNE_1975).
Succinate semialdehyde <=> Succinate. Succinate semialdehyde + NAD+ + H2O <=> Succinate + NADH + H+ (R00713, EC 1.2.1.16). Catalysed by succinate-semialdehyde dehydrogenase / glutarate-semialdehyde dehydrogenase: gabD.
Succinate semialdehyde <=> Succinate. Succinate semialdehyde + NADP+ + H2O <=> Succinate + NADPH + H+ (R00714, EC 1.2.1.16, 1.2.1.79). Catalysed by succinate-semialdehyde dehydrogenase / glutarate-semialdehyde dehydrogenase: gabD.
(S)-3-Hydroxybutanoyl-CoA <=> Acetoacetyl-CoA. (S)-3-Hydroxybutanoyl-CoA + NADP+ <=> Acetoacetyl-CoA + NADPH + H+ (R01976, EC 1.1.1.157). Catalysed by 3-hydroxybutyryl-CoA dehydrogenase: HNE_3469.
Adipyl-CoA <=> 5-Carboxy-2-pentenoyl-CoA. Adipyl-CoA + FAD <=> 5-Carboxy-2-pentenoyl-CoA + FADH2 (R06943, EC 1.3.99.-). Catalysed by acyl-CoA dehydrogenase: HNE_2810.
L-Glutamate <=> L-Glutamine. 2 L-Glutamate + NADP+ <=> L-Glutamine + 2-Oxoglutarate + NADPH + H+ (R00114, EC 1.4.1.13). Catalysed by glutamate synthase (NADPH) large chain: gltB; glutamate synthase (NADPH) small chain: gltD.
L-Glutamate <=> 2-Oxoglutarate. L-Glutamate + NAD+ + H2O <=> 2-Oxoglutarate + Ammonia + NADH + H+ (R00243, EC 1.4.1.2). Catalysed by glutamate dehydrogenase: HNE_3105.
2-Oxoglutarate <=> Succinyl-CoA. 2-Oxoglutarate + CoA + NAD+ <=> Succinyl-CoA + CO2 + NADH + H+ (R08549, EC 1.2.1.105). Catalysed by 2-oxoglutarate dehydrogenase E1 component: sucA (HNE_0312); dihydrolipoyl dehydrogenase: lpdA1, lpdA2; 2-oxoglutarate dehydrogenase E2 component (dihydrolipoamide succinyltransferase): sucB (HNE_0313).
L-Glutamate <=> L-Glutamyl-tRNA(Glu). tRNA(Glu) + L-Glutamate + ATP <=> L-Glutamyl-tRNA(Glu) + Diphosphate + AMP (R05578, EC 6.1.1.17). Catalysed by glutamyl-tRNA synthetase: gltX1 (HNE_1783), gltX2 (HNE_2579).
(S)-4-Amino-5-oxopentanoate <=> 5-Aminolevulinate. 5-Aminolevulinate <=> (S)-4-Amino-5-oxopentanoate (R02272, EC 5.4.3.8). Catalysed by glutamate-1-semialdehyde 2,1-aminomutase: hemL (HNE_2418).
5-Aminolevulinate <=> Porphobilinogen. 2 5-Aminolevulinate <=> Porphobilinogen + 2 H2O (R00036, EC 4.2.1.24). Catalysed by porphobilinogen synthase: hemB (HNE_0898).
Porphobilinogen <=> Hydroxymethylbilane. 4 Porphobilinogen + H2O <=> Hydroxymethylbilane + 4 Ammonia (R00084, EC 2.5.1.61). Catalysed by hydroxymethylbilane synthase: hemC (HNE_3227).
Hydroxymethylbilane <=> Uroporphyrinogen III. Hydroxymethylbilane <=> Uroporphyrinogen III + H2O (R03165, EC 4.2.1.75). Catalysed by uroporphyrinogen-III synthase: hemD (HNE_3228).
Uroporphyrinogen III <=> Precorrin 2. 2 S-Adenosyl-L-methionine + Uroporphyrinogen III <=> 2 S-Adenosyl-L-homocysteine + Precorrin 2 (R03194, EC 2.1.1.107). Catalysed by uroporphyrin-III C-methyltransferase / precorrin-2 dehydrogenase / sirohydrochlorin ferrochelatase: cysG (HNE_0322); uroporphyrin-III C-methyltransferase: cobA (HNE_2230).
Precorrin 2 <=> Sirohydrochlorin. Precorrin 2 + NAD+ <=> Sirohydrochlorin + NADH + H+ (R03947, EC 1.3.1.76). Catalysed by uroporphyrin-III C-methyltransferase / precorrin-2 dehydrogenase / sirohydrochlorin ferrochelatase: cysG.
Isocitrate <=> Glyoxylate. Isocitrate <=> Succinate + Glyoxylate (R00479, EC 4.1.3.1). Catalysed by isocitrate/methylisocitrate lyase: aceA (HNE_1239).
3-Phospho-D-glycerate <=> 3-Phosphonooxypyruvate. 3-Phospho-D-glycerate + NAD+ <=> 3-Phosphonooxypyruvate + NADH + H+ (R01513, EC 1.1.1.95). Catalysed by D-3-phosphoglycerate dehydrogenase / 2-oxoglutarate reductase: serA (HNE_3126).
D-Ribose 5-phosphate <=> 5-Phospho-alpha-D-ribose 1-diphosphate. ATP + D-Ribose 5-phosphate <=> AMP + 5-Phospho-alpha-D-ribose 1-diphosphate (R01049, EC 2.7.6.1). Catalysed by ribose-phosphate pyrophosphokinase: prs (HNE_0362).
D-Lysine <=> 6-Amino-2-oxohexanoate. D-Lysine + 2-Oxo acid <=> 6-Amino-2-oxohexanoate + D-Amino acid (R02851, EC 2.6.1.21). Catalysed by D-alanine transaminase: HNE_3117.
L-Serine <=> O-Acetyl-L-serine. L-Serine + Acetyl-CoA <=> O-Acetyl-L-serine + CoA (R00586, EC 2.3.1.30). Catalysed by serine O-acetyltransferase: cysE (HNE_1850).
Hydrogen sulfide + O-Acetyl-L-serine <=> Acetate + L-Cysteine. O-Acetyl-L-serine + Hydrogen sulfide <=> L-Cysteine + Acetate (R00897, EC 2.5.1.47). Catalysed by cysteine synthase: cysK (HNE_0049), HNE_0181, HNE_1420.
L-Serine <=> 5,10-Methylenetetrahydromethanopterin. L-Serine + 5,6,7,8-Tetrahydromethanopterin <=> 5,10-Methylenetetrahydromethanopterin + Glycine + H2O (R09099, EC 2.1.2.1). Catalysed by glycine hydroxymethyltransferase: glyA.
2-Phospho-D-glycerate <=> 3-Phospho-D-glycerate (R01518, EC 5.4.2.11). Catalysed by 2,3-bisphosphoglycerate-dependent phosphoglycerate mutase: HNE_0031; 2,3-bisphosphoglycerate-dependent phosphoglycerate mutase: HNE_3200.
alpha-D-Glucose 6-phosphate <=> beta-D-Fructose 6-phosphate (R02740, EC 5.3.1.9). Catalysed by glucose-6-phosphate isomerase: pgi.
4-Maleylacetoacetate <=> 4-Fumarylacetoacetate (R03181, EC 5.2.1.2). Catalysed by maleylacetoacetate isomerase: maiA (HNE_1992).
S-(Hydroxymethyl)glutathione <=> S-Formylglutathione. S-(Hydroxymethyl)glutathione + NAD+ <=> S-Formylglutathione + NADH + H+ (R06983, EC 1.1.1.284). Catalysed by S-(hydroxymethyl)glutathione dehydrogenase / alcohol dehydrogenase: HNE_0560, HNE_3486.
S-Formylglutathione <=> Formate. S-Formylglutathione + H2O <=> Formate + Glutathione (R00527, EC 3.1.2.12). Catalysed by S-formylglutathione hydrolase: fghA (HNE_0555).
L-Aspartate 4-semialdehyde <=> (2S,4S)-4-Hydroxy-2,3,4,5-tetrahydrodipicolinate. L-Aspartate 4-semialdehyde + Pyruvate <=> (2S,4S)-4-Hydroxy-2,3,4,5-tetrahydrodipicolinate + H2O (R10147, EC 4.3.3.7). Catalysed by 4-hydroxy-tetrahydrodipicolinate synthase: dapA (HNE_2800).
Ectoine <=> 5-Hydroxyectoine. Ectoine + 2-Oxoglutarate + Oxygen <=> 5-Hydroxyectoine + Succinate + CO2 (R08050, EC 1.14.11.55). Catalysed by ectoine hydroxylase: HNE_1642.
Pimeloyl-CoA <=> 6-Carboxyhex-2-enoyl-CoA. Pimeloyl-CoA + NAD+ <=> 6-Carboxyhex-2-enoyl-CoA + NADH + H+ (R05311, EC 1.3.1.62). Catalysed by pimeloyl-CoA dehydrogenase large subunit: HNE_2094; pimeloyl-CoA dehydrogenase small subunit: HNE_2093.
3-Hydroxypimeloyl-CoA <=> 3-Oxopimeloyl-CoA. 3-Hydroxypimeloyl-CoA + NAD+ <=> 3-Oxopimeloyl-CoA + NADH + H+ (R05305, EC 1.1.1.35). Catalysed by 3-hydroxyacyl-CoA dehydrogenase / enoyl-CoA hydratase / 3-hydroxybutyryl-CoA epimerase: HNE_0672.
3-Oxopimeloyl-CoA <=> Glutaryl-CoA. 3-Oxopimeloyl-CoA + CoA <=> Glutaryl-CoA + Acetyl-CoA (R05586, EC 2.3.1.16). Catalysed by acetyl-CoA acyltransferase: HNE_2706, HNE_3133.
Xanthine <=> Urate. Xanthine + NAD+ + H2O <=> Urate + NADH + H+ (R02103, EC 1.17.1.4). Catalysed by xanthine dehydrogenase YagR molybdenum-binding subunit: HNE_1071; xanthine dehydrogenase YagS FAD-binding subunit: HNE_1072; xanthine dehydrogenase YagT iron-sulfur-binding subunit: HNE_1073.
Ammonia <=> L-Glutamine. ATP + L-Glutamate + Ammonia <=> ADP + Orthophosphate + L-Glutamine (R00253, EC 6.3.1.2). Catalysed by glutamine synthetase: glnA (HNE_2084).
Acrylic acid <=> Acrylamide. Acrylic acid + Ammonia <=> Acrylamide + H2O (R05551, EC 3.5.1.4). Catalysed by amidase: HNE_0817, HNE_1113, HNE_1220, HNE_1334, HNE_1602.
3'-Phosphoadenylyl sulfate <=> Adenylyl sulfate. 3'-Phosphoadenylyl sulfate + H2O <=> Adenylyl sulfate + Orthophosphate (R00508, EC 3.1.3.7). Catalysed by 3'(2'), 5'-bisphosphate nucleotidase: cysQ (HNE_0169).
O-Succinyl-L-homoserine + Hydrogen sulfide <=> L-Homocysteine + Succinate (R01288, EC 2.5.1.-). Catalysed by O-succinylhomoserine sulfhydrylase: metZ (HNE_2672).
Hydrogen sulfide <=> Polysulfide. n Hydrogen sulfide + n Quinone <=> Polysulfide + n Hydroquinone (R10152, EC 1.8.5.4). Catalysed by sulfide:quinone oxidoreductase: sqr (HNE_2427).
Thiosulfate <=> Sulfite. Thiosulfate + Cyanide ion <=> Sulfite + Thiocyanate (R01931, EC 2.8.1.1). Catalysed by thiosulfate/3-mercaptopyruvate sulfurtransferase: HNE_1419.
D-Glucose 1-phosphate <=> UDP-glucose. UTP + D-Glucose 1-phosphate <=> Diphosphate + UDP-glucose (R00289, EC 2.7.7.9). Catalysed by UTP--glucose-1-phosphate uridylyltransferase: galU (HNE_1147).
UDP-glucose <=> UDP-glucuronate. UDP-glucose + H2O + 2 NAD+ <=> UDP-glucuronate + 2 NADH + 2 H+ (R00286, EC 1.1.1.22). Catalysed by UDPglucose 6-dehydrogenase: HNE_3236.
O-Phospho-L-serine <=> L-Serine. O-Phospho-L-serine + H2O <=> L-Serine + Orthophosphate (R00582, EC 3.1.3.3). Catalysed by phosphoserine phosphatase: serB (HNE_0453).
(R)-Lactate <=> Pyruvate. (R)-Lactate + NAD+ <=> Pyruvate + NADH + H+ (R00704, EC 1.1.1.28). Catalysed by D-lactate dehydrogenase (quinone): dld (HNE_1654).
Ethanol <=> Acetaldehyde. Ethanol + NAD+ <=> Acetaldehyde + NADH + H+ (R00754, EC 1.1.1.1). Catalysed by S-(hydroxymethyl)glutathione dehydrogenase / alcohol dehydrogenase: HNE_0560, HNE_3486.
D-Fructose 1-phosphate <=> Glycerone phosphate. D-Fructose 1-phosphate <=> Glycerone phosphate + D-Glyceraldehyde (R02568, EC 4.1.2.13). Catalysed by fructose-bisphosphate aldolase, class I: fda.
D-Glucono-1,5-lactone <=> D-Gluconic acid. D-Glucono-1,5-lactone + H2O <=> D-Gluconic acid (R01519, EC 3.1.1.17). Catalysed by gluconolactonase: HNE_0464.
beta-D-Glucose <=> beta-D-Glucose 6-phosphate. ATP + beta-D-Glucose <=> ADP + beta-D-Glucose 6-phosphate (R01600, EC 2.7.1.2). Catalysed by glucokinase: glk (HNE_1741).
alpha-D-Glucose <=> alpha-D-Glucose 6-phosphate. ATP + alpha-D-Glucose <=> ADP + alpha-D-Glucose 6-phosphate (R01786, EC 2.7.1.2). Catalysed by glucokinase: glk.
D-Glucose 1-phosphate <=> alpha-D-Glucose 6-phosphate (R00959, EC 5.4.2.2). Catalysed by phosphomannomutase / phosphoglucomutase: HNE_3238.
2,4,6/3,5-Pentahydroxycyclohexanone <=> 3D-3,5/4-Trihydroxycyclohexane-1,2-dione. 2,4,6/3,5-Pentahydroxycyclohexanone <=> 3D-3,5/4-Trihydroxycyclohexane-1,2-dione + H2O (R02782, EC 4.2.1.44). Catalysed by inosose dehydratase: iolE (HNE_2184).
3D-3,5/4-Trihydroxycyclohexane-1,2-dione <=> 5-Deoxy-D-glucuronate. 3D-3,5/4-Trihydroxycyclohexane-1,2-dione + H2O <=> 5-Deoxy-D-glucuronate (R08603, EC 3.7.1.22). Catalysed by 3D-(3,5/4)-trihydroxycyclohexane-1,2-dione acylhydrolase (decyclizing): iolD (HNE_2183).
5-Deoxy-D-glucuronate <=> 2-Deoxy-5-keto-D-gluconic acid (R08503, EC 5.3.1.30). Catalysed by 5-deoxy-glucuronate isomerase: iolB (HNE_2185).
2-Deoxy-5-keto-D-gluconic acid <=> 2-Deoxy-5-keto-D-gluconic acid 6-phosphate. 2-Deoxy-5-keto-D-gluconic acid + ATP <=> 2-Deoxy-5-keto-D-gluconic acid 6-phosphate + ADP (R05661, EC 2.7.1.92). Catalysed by 5-dehydro-2-deoxygluconokinase: iolC (HNE_2182).
Delta4-Dafachronic acid <=> (25S)-3-Oxocholest-4-en-26-oyl-CoA. ATP + Delta4-Dafachronic acid + CoA <=> AMP + Diphosphate + (25S)-3-Oxocholest-4-en-26-oyl-CoA (R10770, EC 6.2.1.42). Catalysed by 3-oxocholest-4-en-26-oate---CoA ligase: HNE_1963.
(25R)-3-Oxocholest-4-en-26-oate <=> (25R)-3-Oxocholest-4-en-26-oyl-CoA. (25R)-3-Oxocholest-4-en-26-oate + ATP + CoA <=> (25R)-3-Oxocholest-4-en-26-oyl-CoA + AMP + Diphosphate (R13461, EC 6.2.1.42). Catalysed by 3-oxocholest-4-en-26-oate---CoA ligase: HNE_1963.
Pyridoxamine <=> Pyridoxal. Pyridoxamine + H2O + Oxygen <=> Pyridoxal + Ammonia + Hydrogen peroxide (R01710, EC 1.4.3.5). Catalysed by pyridoxamine 5'-phosphate oxidase: pdxH (HNE_0824).
Pyridoxine <=> Pyridoxal. Pyridoxine + Oxygen <=> Pyridoxal + Hydrogen peroxide (R01711, EC 1.4.3.5). Catalysed by pyridoxamine 5'-phosphate oxidase: pdxH.
L-Homoserine <=> O-Phospho-L-homoserine. ATP + L-Homoserine <=> ADP + O-Phospho-L-homoserine (R01771, EC 2.7.1.39). Catalysed by homoserine kinase type II: thrB (HNE_0947).
O-Phospho-L-homoserine <=> L-Threonine. O-Phospho-L-homoserine + H2O <=> L-Threonine + Orthophosphate (R01466, EC 4.2.3.1). Catalysed by threonine synthase: thrC (HNE_1045).
L-Threonine <=> Glycine. L-Threonine <=> Glycine + Acetaldehyde (R00751, EC 4.1.2.48). Catalysed by threonine aldolase: ltaE (HNE_0475).
L-Homoserine <=> L-Aspartate 4-semialdehyde. L-Homoserine + NAD+ <=> L-Aspartate 4-semialdehyde + NADH + H+ (R01773, EC 1.1.1.3). Catalysed by homoserine dehydrogenase: hom (HNE_2310).
L-Homoserine <=> L-Aspartate 4-semialdehyde. L-Homoserine + NADP+ <=> L-Aspartate 4-semialdehyde + NADPH + H+ (R01775, EC 1.1.1.3). Catalysed by homoserine dehydrogenase: hom.
L-Homoserine <=> O-Succinyl-L-homoserine. Succinyl-CoA + L-Homoserine <=> CoA + O-Succinyl-L-homoserine (R01777, EC 2.3.1.46). Catalysed by homoserine O-succinyltransferase/O-acetyltransferase: metA (HNE_3283).
2,4-Diketo-3-deoxy-L-fuconate <=> (S)-Lactate. 2,4-Diketo-3-deoxy-L-fuconate + H2O <=> (S)-Lactate + Pyruvate (R10691, EC 3.7.1.26). Catalysed by 2,4-didehydro-3-deoxy-L-rhamnonate hydrolase: HNE_2137.
epsilon-Caprolactone <=> 6-Hydroxyhexanoic acid. epsilon-Caprolactone + H2O <=> 6-Hydroxyhexanoic acid (R03751, EC 3.1.1.17). Catalysed by gluconolactonase: HNE_0464.
LL-2,6-Diaminoheptanedioate <=> meso-2,6-Diaminoheptanedioate (R02735, EC 5.1.1.7). Catalysed by diaminopimelate epimerase: dapF (HNE_3529).
meso-2,6-Diaminoheptanedioate <=> L-Lysine. meso-2,6-Diaminoheptanedioate <=> L-Lysine + CO2 (R00451, EC 4.1.1.20). Catalysed by diaminopimelate decarboxylase: lysA (HNE_3463).
L-Fuculose 1-phosphate <=> (S)-Lactaldehyde + Glycerone phosphate. L-Fuculose 1-phosphate <=> Glycerone phosphate + (S)-Lactaldehyde (R02262, EC 4.1.2.17). Catalysed by L-fuculose-phosphate aldolase: HNE_2420.
2-Carboxy-2,5-dihydro-5-oxofuran-2-acetate <=> 2-Oxo-2,3-dihydrofuran-5-acetate. 2-Carboxy-2,5-dihydro-5-oxofuran-2-acetate <=> 2-Oxo-2,3-dihydrofuran-5-acetate + CO2 (R03470, EC 4.1.1.44). Catalysed by 4-carboxymuconolactone decarboxylase: HNE_0019.
3-Hydroxy-3-(4-methylpent-3-en-1-yl)glutaryl-CoA <=> 7-Methyl-3-oxo-6-octenoyl-CoA. 3-Hydroxy-3-(4-methylpent-3-en-1-yl)glutaryl-CoA <=> 7-Methyl-3-oxo-6-octenoyl-CoA + Acetate (R08090, EC 4.1.3.4). Catalysed by hydroxymethylglutaryl-CoA lyase: HNE_1080, HNE_3374.
7-Methyl-3-oxo-6-octenoyl-CoA <=> 5-Methylhex-4-enoyl-CoA + Acetyl-CoA. 7-Methyl-3-oxo-6-octenoyl-CoA + CoA <=> 5-Methylhex-4-enoyl-CoA + Acetyl-CoA (R08091, EC 2.3.1.16). Catalysed by acetyl-CoA acyltransferase: HNE_2706, HNE_3133.
(2E)-5-Methylhexa-2,4-dienoyl-CoA <=> 3-Hydroxy-5-methylhex-4-enoyl-CoA. (2E)-5-Methylhexa-2,4-dienoyl-CoA + H2O <=> 3-Hydroxy-5-methylhex-4-enoyl-CoA (R08093, EC 4.2.1.17). Catalysed by enoyl-CoA hydratase: HNE_0566; 3-hydroxyacyl-CoA dehydrogenase / enoyl-CoA hydratase / 3-hydroxybutyryl-CoA epimerase: HNE_0672.
3-Hydroxy-5-methylhex-4-enoyl-CoA <=> 5-Methyl-3-oxo-4-hexenoyl-CoA. 3-Hydroxy-5-methylhex-4-enoyl-CoA + NAD+ <=> 5-Methyl-3-oxo-4-hexenoyl-CoA + NADH + H+ (R08094, EC 1.1.1.35). Catalysed by 3-hydroxyacyl-CoA dehydrogenase / enoyl-CoA hydratase / 3-hydroxybutyryl-CoA epimerase: HNE_0672.
5-Methyl-3-oxo-4-hexenoyl-CoA <=> 3-Methylcrotonyl-CoA. 5-Methyl-3-oxo-4-hexenoyl-CoA + CoA <=> 3-Methylcrotonyl-CoA + Acetyl-CoA (R08095, EC 2.3.1.16). Catalysed by acetyl-CoA acyltransferase: HNE_2706, HNE_3133.
O-Phospho-L-serine <=> 3-Phosphonooxypyruvate. O-Phospho-L-serine + 2-Oxoglutarate <=> 3-Phosphonooxypyruvate + L-Glutamate (R04173, EC 2.6.1.52). Catalysed by phosphoserine aminotransferase: HNE_3128.
2,3,4,5-Tetrahydrodipicolinate <=> (2S,4S)-4-Hydroxy-2,3,4,5-tetrahydrodipicolinate. 2,3,4,5-Tetrahydrodipicolinate + NAD+ + H2O <=> (2S,4S)-4-Hydroxy-2,3,4,5-tetrahydrodipicolinate + NADH + H+ (R04198, EC 1.17.1.8). Catalysed by 4-hydroxy-tetrahydrodipicolinate reductase: dapB (HNE_0437).
2,3,4,5-Tetrahydrodipicolinate <=> (2S,4S)-4-Hydroxy-2,3,4,5-tetrahydrodipicolinate. 2,3,4,5-Tetrahydrodipicolinate + NADP+ + H2O <=> (2S,4S)-4-Hydroxy-2,3,4,5-tetrahydrodipicolinate + NADPH + H+ (R04199, EC 1.17.1.8). Catalysed by 4-hydroxy-tetrahydrodipicolinate reductase: dapB.
Protoanemonin <=> cis-Acetylacrylate. Protoanemonin + H2O <=> cis-Acetylacrylate (R05510, EC 3.1.1.45). Catalysed by carboxymethylenebutenolidase: HNE_0527.
2,3,4,5-Tetrahydrodipicolinate <=> N-Succinyl-2-L-amino-6-oxoheptanedioate. Succinyl-CoA + 2,3,4,5-Tetrahydrodipicolinate + H2O <=> CoA + N-Succinyl-2-L-amino-6-oxoheptanedioate (R04365, EC 2.3.1.117). Catalysed by 2,3,4,5-tetrahydropyridine-2,6-dicarboxylate N-succinyltransferase: dapD (HNE_0421).
N-Succinyl-LL-2,6-diaminoheptanedioate <=> N-Succinyl-2-L-amino-6-oxoheptanedioate. N-Succinyl-LL-2,6-diaminoheptanedioate + 2-Oxoglutarate <=> N-Succinyl-2-L-amino-6-oxoheptanedioate + L-Glutamate (R04475, EC 2.6.1.17). Catalysed by acetylornithine/N-succinyldiaminopimelate aminotransferase: argD (HNE_0580).
cis-4-Carboxymethylenebut-2-en-4-olide <=> 2-Maleylacetate. cis-4-Carboxymethylenebut-2-en-4-olide + H2O <=> 2-Maleylacetate (R03893, EC 3.1.1.45). Catalysed by carboxymethylenebutenolidase: HNE_0527.
1,2-Dichloroethane <=> 2-Chloroethanol. 1,2-Dichloroethane + H2O <=> 2-Chloroethanol + Hydrochloric acid (R05284, EC 3.8.1.5). Catalysed by haloalkane dehalogenase: dhlA (HNE_0985).
Chloroacetaldehyde <=> Chloroacetic acid. Chloroacetaldehyde + NAD+ + H2O <=> Chloroacetic acid + NADH + H+ (R05286, EC 1.2.1.3). Catalysed by aldehyde dehydrogenase (NAD+): HNE_3109.
trans-1,3-Dichloropropene <=> trans-3-Chloro-2-propene-1-ol. trans-1,3-Dichloropropene + H2O <=> trans-3-Chloro-2-propene-1-ol + Hydrochloric acid (R05367, EC 3.8.1.5). Catalysed by haloalkane dehalogenase: dhlA.
trans-3-Chloro-2-propene-1-ol <=> trans-3-Chloroallyl aldehyde. trans-3-Chloro-2-propene-1-ol + NAD+ <=> trans-3-Chloroallyl aldehyde + NADH + H+ (R05233, EC 1.1.1.1). Catalysed by S-(hydroxymethyl)glutathione dehydrogenase / alcohol dehydrogenase: HNE_0560, HNE_3486.
trans-3-Chloroallyl aldehyde <=> trans-3-Chloroacrylic acid. trans-3-Chloroallyl aldehyde + H2O <=> trans-3-Chloroacrylic acid + 2 H+ (R05237, EC 1.2.1.3). Catalysed by aldehyde dehydrogenase (NAD+): HNE_3109.
cis-1,3-Dichloropropene <=> cis-3-Chloro-2-propene-1-ol. cis-1,3-Dichloropropene + H2O <=> cis-3-Chloro-2-propene-1-ol + Hydrochloric acid (R05368, EC 3.8.1.5). Catalysed by haloalkane dehalogenase: dhlA.
cis-3-Chloro-2-propene-1-ol <=> cis-3-Chloroallyl aldehyde. cis-3-Chloro-2-propene-1-ol + NAD+ <=> cis-3-Chloroallyl aldehyde + NADH + H+ (R05234, EC 1.1.1.1). Catalysed by S-(hydroxymethyl)glutathione dehydrogenase / alcohol dehydrogenase: HNE_0560, HNE_3486.
cis-3-Chloroallyl aldehyde <=> cis-3-Chloroacrylic acid. cis-3-Chloroallyl aldehyde + H2O <=> cis-3-Chloroacrylic acid + 2 H+ (R05238, EC 1.2.1.3). Catalysed by aldehyde dehydrogenase (NAD+): HNE_3109.
1,3,4,6-Tetrachloro-1,4-cyclohexadiene <=> 2,4,5-Trichloro-2,5-cyclohexadiene-1-ol. 1,3,4,6-Tetrachloro-1,4-cyclohexadiene + H2O <=> 2,4,5-Trichloro-2,5-cyclohexadiene-1-ol + Hydrochloric acid (R05369, EC 3.8.1.5). Catalysed by haloalkane dehalogenase: dhlA.
2,4,5-Trichloro-2,5-cyclohexadiene-1-ol <=> 2,5-Dichloro-2,5-cyclohexadiene-1,4-diol. 2,4,5-Trichloro-2,5-cyclohexadiene-1-ol + H2O <=> 2,5-Dichloro-2,5-cyclohexadiene-1,4-diol + Hydrochloric acid (R05370, EC 3.8.1.5). Catalysed by haloalkane dehalogenase: dhlA.
Benzoylacetyl-CoA <=> Benzoyl-CoA. Benzoylacetyl-CoA + CoA <=> Benzoyl-CoA + Acetyl-CoA (R05506, EC 2.3.1.16). Catalysed by acetyl-CoA acyltransferase: HNE_2706, HNE_3133.
Phenylpropanoate <=> cis-3-(Carboxy-ethyl)-3,5-cyclo-hexadiene-1,2-diol. Phenylpropanoate + Oxygen + NADH + H+ <=> cis-3-(Carboxy-ethyl)-3,5-cyclo-hexadiene-1,2-diol + NAD+ (R06782, EC 1.14.12.19). Catalysed by 3-phenylpropionate/trans-cinnamate dioxygenase ferredoxin reductase component: HNE_1888.
cis-2-Chloro-4-carboxymethylenebut-2-en-1,4-olide <=> 2-Chloromaleylacetate. cis-2-Chloro-4-carboxymethylenebut-2-en-1,4-olide + H2O <=> 2-Chloromaleylacetate (R05511, EC 3.1.1.45). Catalysed by carboxymethylenebutenolidase: HNE_0527.
trans-4-Carboxymethylenebut-2-en-4-olide <=> 2-Maleylacetate. trans-4-Carboxymethylenebut-2-en-4-olide + H2O <=> 2-Maleylacetate (R06838, EC 3.1.1.45). Catalysed by carboxymethylenebutenolidase: HNE_0527.
Ferulate <=> Feruloyl-CoA. Ferulate + CoA + ATP <=> Feruloyl-CoA + Products of ATP breakdown (R05744, EC 6.2.1.34). Catalysed by trans-feruloyl-CoA synthase: fcs1 (HNE_0167), fcs2 (HNE_0864).
N-Cyclohexylformamide <=> Cyclohexyl isocyanide. N-Cyclohexylformamide <=> Cyclohexyl isocyanide + H2O (R05771, EC 4.2.1.103). Catalysed by cyclohexyl-isocyanide hydratase: HNE_1952.
Limonene-1,2-epoxide <=> Limonene-1,2-diol. Limonene-1,2-epoxide + H2O <=> Limonene-1,2-diol (R05784, EC 3.3.2.8). Catalysed by limonene-1,2-epoxide hydrolase: HNE_1554.
2,5-Dichloro-carboxymethylenebut-2-en-4-olide <=> 2,5-Dichloro-4-oxohex-2-enedioate. 2,5-Dichloro-carboxymethylenebut-2-en-4-olide + H2O <=> 2,5-Dichloro-4-oxohex-2-enedioate (R06835, EC 3.1.1.45). Catalysed by carboxymethylenebutenolidase: HNE_0527.
1-Hydroxymethylnaphthalene <=> 1-Naphthaldehyde. 1-Hydroxymethylnaphthalene + NAD+ <=> 1-Naphthaldehyde + NADH + H+ (R06917, EC 1.1.1.1). Catalysed by S-(hydroxymethyl)glutathione dehydrogenase / alcohol dehydrogenase: HNE_0560, HNE_3486.
(2-Naphthyl)methanol <=> 2-Naphthaldehyde. (2-Naphthyl)methanol + NAD+ <=> 2-Naphthaldehyde + NADH + H+ (R06927, EC 1.1.1.1). Catalysed by S-(hydroxymethyl)glutathione dehydrogenase / alcohol dehydrogenase: HNE_0560, HNE_3486.
2-Phenylacetamide <=> Phenylacetic acid. 2-Phenylacetamide + H2O <=> Phenylacetic acid + Ammonia (R02540, EC 3.5.1.4). Catalysed by amidase: HNE_0817, HNE_1113, HNE_1220, HNE_1334, HNE_1602.
beta-1,2,3,4,5,6-Hexachlorocyclohexane <=> beta-2,3,4,5,6-Pentachlorocyclohexanol. beta-1,2,3,4,5,6-Hexachlorocyclohexane + H2O <=> beta-2,3,4,5,6-Pentachlorocyclohexanol + Hydrochloric acid (R07669, EC 3.8.1.5). Catalysed by haloalkane dehalogenase: dhlA.
beta-2,3,4,5,6-Pentachlorocyclohexanol <=> beta-2,3,5,6-Tetrachloro-1,4-cyclohexanediol. beta-2,3,4,5,6-Pentachlorocyclohexanol + H2O <=> beta-2,3,5,6-Tetrachloro-1,4-cyclohexanediol + Hydrochloric acid (R07670, EC 3.8.1.5). Catalysed by haloalkane dehalogenase: dhlA.
Thiobenzamide <=> Thiobenzamide S-oxide. Thiobenzamide + Oxygen + NADPH + H+ <=> Thiobenzamide S-oxide + NADP+ + H2O (R07836, EC 1.14.13.-). Catalysed by monooxygenase: HNE_3188.
Thiobenzamide S-oxide <=> Thiobenzamide S,S-dioxide. Thiobenzamide S-oxide + NADPH + H+ + Oxygen <=> Thiobenzamide S,S-dioxide + NADP+ + H2O (R07837, EC 1.14.13.-). Catalysed by monooxygenase: HNE_3188.
Benzamide <=> Benzoate. Benzamide + H2O <=> Benzoate + Ammonia (R05590, EC 3.5.1.4). Catalysed by amidase: HNE_0817, HNE_1113, HNE_1220, HNE_1334, HNE_1602.
5-Fluoromuconolactone <=> 2-Maleylacetate. 5-Fluoromuconolactone + H2O <=> 2-Maleylacetate + Hydrofluoric acid (R08120, EC 3.1.1.45). Catalysed by carboxymethylenebutenolidase: HNE_0527.
4-Fluoromuconolactone <=> 2-Maleylacetate. 4-Fluoromuconolactone + H2O <=> 2-Maleylacetate + Hydrofluoric acid (R08121, EC 3.1.1.45). Catalysed by carboxymethylenebutenolidase: HNE_0527.
L-Fucose <=> L-Fucono-1,5-lactone. L-Fucose + NAD+ <=> L-Fucono-1,5-lactone + NADH + H+ (R08926, EC 1.1.1.122). Catalysed by D-threo-aldose 1-dehydrogenase: HNE_2134.
L-Fucono-1,5-lactone <=> L-Fuconate. L-Fucono-1,5-lactone + H2O <=> L-Fuconate (R10689, EC 3.1.1.120). Catalysed by L-fucono-1,5-lactonase: HNE_2135.
L-Fuconate <=> 2-Dehydro-3-deoxy-L-fuconate. L-Fuconate <=> 2-Dehydro-3-deoxy-L-fuconate + H2O (R03688, EC 4.2.1.68). Catalysed by L-fuconate dehydratase: HNE_2133.
2-Dehydro-3-deoxy-L-fuconate <=> 2,4-Diketo-3-deoxy-L-fuconate. 2-Dehydro-3-deoxy-L-fuconate + NAD+ <=> 2,4-Diketo-3-deoxy-L-fuconate + NADH + H+ (R10690, EC 1.1.1.434). Catalysed by 2-dehydro-3-deoxy-L-fuconate 4-dehydrogenase: HNE_2136.
2,3,5-Trichlorodienelactone <=> 2,3,5-Trichloromaleylacetate. 2,3,5-Trichlorodienelactone + H2O <=> 2,3,5-Trichloromaleylacetate (R09136, EC 3.1.1.45). Catalysed by carboxymethylenebutenolidase: HNE_0527.
3-Chloro-2-methyldienelactone <=> 3-Chloro-2-methylmaleylacetate. 3-Chloro-2-methyldienelactone + H2O <=> 3-Chloro-2-methylmaleylacetate (R09220, EC 3.1.1.45). Catalysed by carboxymethylenebutenolidase: HNE_0527.
2-Chloro-5-methyl-cis-dienelactone <=> 2-Chloro-5-methylmaleylacetate. 2-Chloro-5-methyl-cis-dienelactone + H2O <=> 2-Chloro-5-methylmaleylacetate (R09222, EC 3.1.1.45). Catalysed by carboxymethylenebutenolidase: HNE_0527.
(4S)-Limonene-1,2-epoxide <=> (1R,2R,4S)-Limonene-1,2-diol. (4S)-Limonene-1,2-epoxide + H2O <=> (1R,2R,4S)-Limonene-1,2-diol (R09387, EC 3.3.2.8). Catalysed by limonene-1,2-epoxide hydrolase: HNE_1554.
3,24-Dioxocholest-4-en-26-oyl-CoA <=> 3-Oxochol-4-en-24-oyl-CoA. 3,24-Dioxocholest-4-en-26-oyl-CoA + CoA <=> 3-Oxochol-4-en-24-oyl-CoA + Propanoyl-CoA (R13467, EC 2.3.1.16). Catalysed by acetyl-CoA acyltransferase: HNE_2706, HNE_3133.
3,22-Dioxochol-4-en-24-oyl-CoA <=> 3-Oxopregnene-20-carboxyl-CoA. 3,22-Dioxochol-4-en-24-oyl-CoA + CoA <=> 3-Oxopregnene-20-carboxyl-CoA + Acetyl-CoA (R13471, EC 2.3.1.16). Catalysed by acetyl-CoA acyltransferase: HNE_2706, HNE_3133.
3-[(3aS,4S,5R,7aS)-5-Hydroxy-7a-methyl-1-oxooctahydro-1H-inden-4-yl]-3-oxopropanoyl-CoA <=> (3aS,4S,5R,7aS)-5-Hydroxy-7a-methyl-1-oxooctahydro-1H-indene-4-carboxyl-CoA + Acetyl-CoA. 3-[(3aS,4S,5R,7aS)-5-Hydroxy-7a-methyl-1-oxooctahydro-1H-inden-4-yl]-3-oxopropanoyl-CoA + CoA <=> (3aS,4S,5R,7aS)-5-Hydroxy-7a-methyl-1-oxooctahydro-1H-indene-4-carboxyl-CoA + Acetyl-CoA (R13479, EC 2.3.1.16). Catalysed by acetyl-CoA acyltransferase: HNE_2706, HNE_3133.
9-Carboxy-6-methyl-3,7-dioxononanoyl-CoA <=> 7-Carboxy-4-methyl-5-oxoheptanoyl-CoA. 9-Carboxy-6-methyl-3,7-dioxononanoyl-CoA + CoA <=> 7-Carboxy-4-methyl-5-oxoheptanoyl-CoA + Acetyl-CoA (R13483, EC 2.3.1.16). Catalysed by acetyl-CoA acyltransferase: HNE_2706, HNE_3133.

Other genes on the map:
HNE_1983: putative alpha-methylacyl-CoA racemase [K01796; EC 5.1.99.4]
fdxB (HNE_1889): ferredoxin, 2Fe-2S [K04755]

Modules complete in this genome:
Ectoine biosynthesis, aspartate => ectoine (M00033)
Pentose phosphate pathway, non-oxidative phase, fructose-6P => ribose-5P (M00007)
Entner-Doudoroff pathway, glucose-6P => glyceraldehyde-3P + pyruvate (M00008)
CAM (Crassulacean acid metabolism), dark (M00168)
CAM (Crassulacean acid metabolism), light (M00169)
Sulfide oxidation, sulfide => sulfur (M00985)
